halo_metacyc_kegg (Halo-GEM): genome-scale metabolic model of an organism that the file does not name (continued)
- L-lysine degradation IV: 2, 8
- L-lysine degradation VI: 2, 1
- bis(guanylyl molybdenum cofactor) biosynthesis: 2, 1
- allantoin degradation to ureidoglycolate II (ammonia producing): 2, 2
- 3-oxoadipate degradation: 2, 2
- 2,3-dihydroxybenzoate degradation: 2, 2
- 4-amino-3-hydroxybenzoate degradation: 2, 2
- catechol degradation to 2-hydroxypentadienoate II: 2, 2
- protocatechuate degradation III (para-cleavage pathway): 2, 2
- mono-trans, poly-cis decaprenyl phosphate biosynthesis: 2, 2
- uracil degradation III: 2, 1
- glutarate degradation: 2, 2
- desferrioxamine E biosynthesis: 2, 2
- desferrioxamine B biosynthesis: 2, 2
- glutathione-peroxide redox reactions: 2, 2
- pyrroloquinoline quinone biosynthesis: 2, 2
- pyrimidine deoxyribonucleosides degradation: 2, 1
- aminopropylcadaverine biosynthesis: 2, 2
- phenolphthiocerol biosynthesis: 2, 1
- L-cysteine biosynthesis VI (from L-methionine): 2, 2
- autoinducer AI-2 biosynthesis II (Vibrio): 2, 2
- autoinducer AI-2 biosynthesis I: 2, 2
- NAD salvage pathway III (to nicotinamide riboside): 2, 3
- pyridoxal 5'-phosphate salvage I: 2, 1
- 4-aminobutanoate degradation III: 2, 3
- pyruvate fermentation to (S)-acetoin: 2, 5
- pyruvate fermentation to (R)-acetoin I: 2, 6
- mannitol cycle: 2, 2
- mupirocin biosynthesis: 2, 2
- CO2 fixation into oxaloacetate (anaplerotic): 2, 2
- ajmaline and sarpagine biosynthesis: 2, 1
- lipoate biosynthesis and incorporation I: 2, 2
- assimilatory sulfate reduction I: 2, 2
- lipoprotein posttranslational modification: 2, 2
- cyanate degradation: 2, 1
- phytate degradation I: 2, 3
- 6-hydroxymethyl-dihydropterin diphosphate biosynthesis III (Chlamydia): 2, 4
- putrescine degradation IV: 2, 2
- putrescine degradation I: 2, 4
- adenosine deoxyribonucleotides de novo biosynthesis: 2, 4
- nitrate reduction VI (assimilatory): 2, 4
- acyl carrier protein metabolism: 2, 2
- superpathway of (Kdo)2-lipid A biosynthesis: 2, 2
- galactitol degradation: 2, 2
- lactose and galactose degradation I: 2, 2
- seleno-amino acid biosynthesis (plants): 2, 3
- NADH to cytochrome bo oxidase electron transfer I: 2, 6
- nitrate reduction VIIIb (dissimilatory): 2, 2
- NADH to cytochrome bo oxidase electron transfer II: 2, 5
- succinate to cytochrome bo oxidase electron transfer: 2, 8
- L-lysine degradation III: 2, 11
- NADH to fumarate electron transfer: 2, 3
- 4-nitrophenol degradation I: 2, 2
- malate/L-aspartate shuttle pathway: 2, 3
- nitrate reduction VIII (dissimilatory): 2, 3
- glycerol-3-phosphate shuttle: 2, 2
- thiamine diphosphate biosynthesis IV (eukaryotes): 2, 3
- pyruvate fermentation to acetate V: 2, 5
- adenosylcobalamin salvage from cobalamin: 2, 3
- cobalamin salvage (eukaryotic): 2, 3
- guanosine nucleotides degradation I: 2, 5
- NAD salvage pathway V (PNC V cycle): 2, 2
- L-arginine degradation XII: 2, 2
- L-arginine degradation X (arginine monooxygenase pathway): 2, 2
- methylglyoxal degradation VI: 2, 6
- ethanol degradation III: 2, 2
- L-glutamate degradation II: 2, 3
- trans-4-hydroxy-L-proline degradation I: 2, 3
- L-phenylalanine degradation II (anaerobic): 2, 7
- beta-alanine degradation II: 2, 7
- beta-alanine degradation I: 2, 10
- urea degradation I: 2, 1
- trans-3-hydroxy-L-proline degradation: 2, 2
- stearate biosynthesis I (animals): 2, 6
- allantoin degradation IV (anaerobic): 2, 2
- benzoate biosynthesis I (CoA-dependent, beta-oxidative): 2, 4
- taurine biosynthesis I: 2, 1
- phosphatidylserine and phosphatidylethanolamine biosynthesis I: 2, 2
- (R)-cysteate degradation: 2, 3
- L-arabinose degradation III: 2, 2
- aromatic biogenic amine degradation (bacteria): 2, 1
- 5-hydroxymethylfurfural degradation: 2, 1
- toluene degradation to 2-hydroxypentadienoate I (via o-cresol): 2, 1
- bile acid biosynthesis, neutral pathway: 2, 2
- selenate reduction: 2, 4
- 1,2-dichloroethane degradation: 2, 2
- toluene degradation to 2-hydroxypentadienoate (via 4-methylcatechol): 2, 2
- benzoyl-CoA degradation II (anaerobic): 2, 4
- peptidoglycan biosynthesis IV (Enterococcus faecium): 2, 2
- peptidoglycan biosynthesis II (staphylococci): 2, 2
- betalamic acid biosynthesis: 2, 1
- L-dopa and L-dopachrome biosynthesis: 2, 0
- gamma-hexachlorocyclohexane degradation: 2, 0
- betacyanin biosynthesis (via dopamine): 2, 0
- Alanine, aspartate and glutamate metabolism: 2, 3
- Butanoate metabolism: 2, 4
- Cyanoamino acid metabolism: 2, 2
- Fatty acid elongation: 2, 5
- Xylene degradation: 2, 2
- Vitamin B6 metabolism: 2, 1
- Naphthalene degradation: 2, 5
- Caprolactam degradation: 2, 3
- Ether lipid metabolism: 2, 1
- Lipoic acid metabolism: 2, 2
- Terpenoid backbone biosynthesis: 2, 2
- Lipopolysaccharide biosynthesis: 2, 2
- Prodigiosin biosynthesis: 2, 8
- Lipoarabinomannan (LAM) biosynthesis: 2, 2
- Retinol metabolism: 2, 0
- mannitol biosynthesis: 1, 1
- D-mannose degradation: 1, 1
- mannitol degradation II: 1, 1
- two-component alkanesulfonate monooxygenase: 1, 1
- gallate degradation II: 1, 1
- acetaldehyde biosynthesis I: 1, 1
- pyruvate fermentation to ethanol II: 1, 1
- adenosylcobinamideGDP salvage from cobinamide II: 1, 1
- autoinducer CAI-1 biosynthesis: 1, 1
- crotonyl-CoA/ethylmalonyl-CoA/hydroxybutyryl-CoA cycle (engineered): 1, 1
- homocysteine and cysteine interconversion: 1, 1
- L-glutamate biosynthesis II: 1, 1
- L-glutamate degradation X: 1, 1
- sulfolactate degradation II: 1, 1
- sulfoacetaldehyde degradation I: 1, 1
- N-methylpyrrolidone degradation: 1, 1
- staphyloxanthin biosynthesis: 1, 1
- Kdo transfer to lipid IVA II (Haemophilus): 1, 1
- D-serine metabolism: 1, 1
- vancomycin resistance II: 1, 1
- dimethylsulfoniopropanoate degradation III (demethylation): 1, 1
- 3-hydroxy-L-homotyrosine biosynthesis: 1, 2
- 3-hydroxy-4-methyl-anthranilate biosynthesis II: 1, 1
- 3-hydroxy-4-methyl-anthranilate biosynthesis I: 1, 1
- L-asparagine degradation I: 1, 2
- 3-methylthiopropanoate biosynthesis: 1, 1
- phosphatidate metabolism, as a signaling molecule: 1, 1
- pyoverdine I biosynthesis: 1, 1
- acridone alkaloid biosynthesis: 1, 4
- DIBOA-glucoside biosynthesis: 1, 2
- polymyxin resistance: 1, 1
- guanylyl molybdenum cofactor biosynthesis: 1, 1
- L-glutamate degradation IX (via 4-aminobutanoate): 1, 1
- coenzyme B/coenzyme M regeneration I (methanophenazine-dependent): 1, 1
- alanine racemization: 1, 3
- ansatrienin biosynthesis: 1, 3
- adenine and adenosine salvage II: 1, 1
- D-gluconate degradation: 1, 1
- L-idonate degradation: 1, 1
- sorbitol biosynthesis II: 1, 1
- acyl-CoA hydrolysis: 1, 1
- thiosulfate disproportionation IV (rhodanese): 1, 1
- mevalonate pathway III (archaea): 1, 3
- mevalonate pathway I: 1, 3
- isoprene biosynthesis II (engineered): 1, 3
- mevalonate pathway II (archaea): 1, 3
- L-lactaldehyde degradation (aerobic): 1, 2
- sulfoquinovosyl diacylglycerol biosynthesis: 1, 1
- monoacylglycerol metabolism (yeast): 1, 1
- oleate beta-oxidation (thioesterase-dependent, yeast): 1, 1
- 5-methylbenzimidazolyl adenosylcobamide biosynthesis from adenosylcobinamide-GDP: 1, 1
- demethylmenaquinol-8 biosynthesis I: 1, 1
- aliphatic glucosinolate biosynthesis, side chain elongation cycle: 1, 1
- D-xylose degradation I: 1, 1
- D-arabitol degradation: 1, 1
- phosphatidylcholine biosynthesis VI: 1, 1
- adenosine nucleotides degradation III: 1, 1
- S-methyl-5'-thioadenosine degradation IV: 1, 1
- threo-tetrahydrobiopterin biosynthesis: 1, 1
- erythro-tetrahydrobiopterin biosynthesis I: 1, 1
- erythro-tetrahydrobiopterin biosynthesis II: 1, 1
- drosopterin and aurodrosopterin biosynthesis: 1, 1
- tetrahydromonapterin biosynthesis: 1, 1
- urea degradation II: 1, 3
- S-methyl-L-methionine cycle: 1, 1
- ferrichrome A biosynthesis: 1, 1
- L-alanine degradation IV: 1, 1
- glycine biosynthesis IV: 1, 1
- muropeptide degradation: 1, 1
- UTP and CTP dephosphorylation II: 1, 1
- traumatin and (Z)-3-hexen-1-yl acetate biosynthesis: 1, 1
- sulfoquinovose degradation I: 1, 1
- 2-O-alpha-mannosyl-D-glycerate degradation: 1, 2
- thiamine salvage I: 1, 1
- thiamine diphosphate biosynthesis I (E. coli): 1, 1
- thiamine diphosphate biosynthesis II (Bacillus): 1, 1
- sulfoacetaldehyde degradation IV: 1, 1
- triethylamine degradation: 1, 1
- dissimilatory sulfate reduction II (to thiosulfate): 1, 4
- dissimilatory sulfate reduction I (to hydrogen sufide)): 1, 4
- sulfite oxidation III: 1, 4
- NADH repair: 1, 1
- ethylene biosynthesis III (microbes): 1, 2
- D-galacturonate degradation I: 1, 1
- D-glucosaminate degradation: 1, 1
- chloramphenicol biosynthesis: 1, 1
- S-methyl-5-thio-alpha-D-ribose 1-phosphate degradation II: 1, 1
- L-isoleucine biosynthesis V: 1, 1
- L-isoleucine degradation II: 1, 1
- sulfide oxidation III (to sulfite): 1, 1
- sulfide oxidation IV (mitochondria): 1, 1
- sulfur oxidation I (aerobic): 1, 1
- gallate biosynthesis: 1, 1
- quinate degradation II: 1, 1
- choline degradation IV: 1, 2
- glycine betaine biosynthesis III (plants): 1, 2
- glycine betaine biosynthesis II (Gram-positive bacteria): 1, 2
- glyphosate degradation II: 1, 1
- L-tryptophan degradation XII (Geobacillus): 1, 1
- guanine and guanosine salvage II: 1, 1
- teichuronic acid biosynthesis (B. subtilis 168): 1, 2
- UDP-alpha-D-glucuronate biosynthesis (from UDP-glucose): 1, 2
- fructose degradation: 1, 1
- poly(ribitol phosphate) wall teichoic acid biosynthesis I (B. subtilis): 1, 1
- poly(ribitol phosphate) wall teichoic acid biosynthesis II (S. aureus): 1, 1
- L-malate degradation II: 1, 1
- L-carnitine degradation III: 1, 1
- tetrahydropteridine recycling: 1, 1
- Kdo8N transfer to lipid IVA: 1, 1
- 4-chlorocatechol degradation: 1, 1
- chlorosalicylate degradation: 1, 1
- L-methionine degradation II: 1, 1
- hypoglycin biosynthesis: 1, 1
- tetramethylpyrazine degradation: 1, 1
- 2'-deoxymugineic acid phytosiderophore biosynthesis: 1, 1
- S-adenosyl-L-methionine biosynthesis: 1, 1
- ethylene biosynthesis I (plants): 1, 1
- L-methionine degradation I (to L-homocysteine): 1, 1
- lipid A-core biosynthesis (E. coli K-12): 1, 1
- spermidine biosynthesis III: 1, 1
- arginine dependent acid resistance: 1, 1
- myo-inositol degradation II: 1, 1
- methanofuran biosynthesis: 1, 2
- allantoin degradation to glyoxylate III: 1, 1
- allantoin degradation to glyoxylate I: 1, 1
- aminopropanol phosphate biosynthesis I: 1, 1
- tRNA-uridine 2-thiolation (thermophilic bacteria): 1, 1
- tRNA-uridine 2-thiolation (mammalian mitochondria): 1, 1
- tRNA-uridine 2-thiolation (cytoplasmic): 1, 1
- L-alanine biosynthesis III: 1, 1
- limonene degradation III (to perillate): 1, 8
- folate polyglutamylation: 1, 2
- glycine betaine degradation II (mammalian): 1, 2
- glycine biosynthesis I: 1, 2
- alcaligin biosynthesis: 1, 1
- putrebactin biosynthesis: 1, 1
- 2,4,5-trichlorophenoxyacetate degradation: 1, 1
- (S)-reticuline biosynthesis I: 1, 1
- 4-hydroxybenzoate biosynthesis I (eukaryotes): 1, 1
- rosmarinic acid biosynthesis I: 1, 1
- L-tyrosine degradation V (Stickland reaction): 1, 1
- atromentin biosynthesis: 1, 1
- L-tyrosine degradation IV (to 4-methylphenol): 1, 1
- L-tyrosine degradation III: 1, 1
- 4-hydroxyphenylpyruvate biosynthesis: 1, 1
- L-tyrosine degradation II: 1, 1
- ergothioneine biosynthesis I (bacteria): 1, 1
- homoglutathione biosynthesis: 1, 1
- menaquinol-8 biosynthesis: 1, 1
- pyrimidine deoxyribonucleosides salvage: 1, 1
- superpathway of glycolysis and the Entner-Doudoroff pathway: 1, 1
- pentose phosphate pathway (oxidative branch) I: 1, 1
- L-phenylalanine biosynthesis III (cytosolic, plants): 1, 1
- D-galactose degradation I (Leloir pathway): 1, 2
- starch degradation III: 1, 2
- starch degradation V: 1, 2
- glycogen biosynthesis I (from ADP-D-Glucose): 1, 2
- mannosylglycerate biosynthesis I: 1, 1
- bacilysin biosynthesis: 1, 1
- L-tyrosine biosynthesis II: 1, 1
- L-tyrosine biosynthesis III: 1, 1
- acetan biosynthesis: 1, 1
- xanthan biosynthesis: 1, 1
- propane degradation II: 1, 3
- propane degradation I: 1, 3
- cis-zeatin biosynthesis: 1, 1
- spermine and spermidine degradation I: 1, 1
- L-valine degradation II: 1, 1
- pyrimidine deoxyribonucleotides dephosphorylation: 1, 1
- methylglyoxal degradation III: 1, 2
- methylthiopropanoate degradation I (cleavage): 1, 2
- tabtoxinine-beta-lactam biosynthesis: 1, 1
- allantoin degradation to glyoxylate II: 1, 1
- ethylene glycol biosynthesis (engineered): 1, 1
- 2,2'-dihydroxybiphenyl degradation: 1, 1
- 3-chlorocatechol degradation III (meta pathway): 1, 1
- orthanilate degradation: 1, 1
- 3,3'-thiodipropanoate degradation: 1, 1
- glycolate and glyoxylate degradation III: 1, 3
- ipsdienol biosynthesis: 1, 1
- (3R)-linalool biosynthesis: 1, 1
- viridicatumtoxin biosynthesis: 1, 1
- linalool biosynthesis I: 1, 1
- (3S)-linalool biosynthesis: 1, 1
- geranyl diphosphate biosynthesis: 1, 1
- 2,5-xylenol and 3,5-xylenol degradation: 1, 1
- PRPP biosynthesis: 1, 1
- L-alanine degradation III: 1, 1
- L-alanine biosynthesis II: 1, 1
- cadaverine biosynthesis: 1, 1
- lupanine biosynthesis: 1, 1
- trehalose degradation II (cytosolic): 1, 1
- trehalose degradation IV: 1, 1
- arsenite oxidation I (respiratory): 1, 8
- superpathway of fatty acid biosynthesis initiation (E. coli): 1, 2
- pyruvate fermentation to (R)-acetoin II: 1, 3
- sucrose degradation I (sucrose phosphotransferase): 1, 1
- sucrose degradation VII (sucrose 3-dehydrogenase): 1, 1
- fatty acid biosynthesis initiation (plant mitochondria): 1, 1
- lipoate biosynthesis and incorporation III (Bacillus): 1, 1
- lipoate biosynthesis and incorporation II: 1, 1
- gliotoxin biosynthesis: 1, 2
- lupulone and humulone biosynthesis: 1, 1
- L-serine biosynthesis II: 1, 1
- glycine biosynthesis II: 1, 1
- glyphosate degradation I: 1, 1
- phthiocerol biosynthesis: 1, 1
- hydrogen production VI: 1, 1
- hydrogen production VIII: 1, 1
- L-glutamate degradation VII (to butanoate): 1, 1
- hydrogen production III: 1, 1
- mevalonate degradation: 1, 1
- thiosulfate oxidation I (to tetrathionate): 1, 1
- pyrimidine nucleobases salvage I: 1, 1
- 6-hydroxymethyl-dihydropterin diphosphate biosynthesis V (Pyrococcus): 1, 1
- 6-hydroxymethyl-dihydropterin diphosphate biosynthesis II (Methanocaldococcus): 1, 1
- [2Fe-2S] iron-sulfur cluster biosynthesis: 1, 1
- candicidin biosynthesis: 1, 2
- plastoquinol-9 biosynthesis I: 1, 1
- vitamin E biosynthesis (tocopherols): 1, 1
- D-malate degradation: 1, 1
- octaprenyl diphosphate biosynthesis: 1, 1
- nitrate reduction V (assimilatory): 1, 3
- L-glutamate biosynthesis III: 1, 3
- L-asparagine biosynthesis III (tRNA-dependent): 1, 1
- L-glutamine degradation I: 1, 1
- L-homomethionine biosynthesis: 1, 1
- gondoate biosynthesis (anaerobic): 1, 1
- clavulanate biosynthesis: 1, 1
- terminal olefins biosynthesis II: 1, 1
- acyl carrier protein activation: 1, 1
- oxalate degradation VI: 1, 2
- oxalate degradation III: 1, 2
- formate oxidation to CO2: 1, 2
- palmitoleate biosynthesis II (plants and bacteria): 1, 1
- stachyose degradation: 1, 1
- thioredoxin pathway: 1, 1
- UDP-N-acetyl-alpha-D-galactosaminuronate biosynthesis: 1, 1
- UDP-2,3-diacetamido-2,3-dideoxy-alpha-D-mannuronate biosynthesis: 1, 1
- glycine degradation (Stickland reaction): 1, 2
- guaiacylglycerol-beta-guaiacyl ether degradation: 1, 1
- photosynthesis light reactions: 1, 1
- 2-oxobutanoate degradation I: 1, 1
- methanol oxidation to formaldehyde IV: 1, 2
- D-sorbitol biosynthesis I: 1, 2
- sucrose biosynthesis III: 1, 2
- penicillin G and penicillin V biosynthesis: 1, 1
- phenylacetate degradation II (anaerobic): 1, 1
- spermidine biosynthesis I: 1, 1
- N-3-oxalyl-L-2,3-diaminopropanoate biosynthesis: 1, 1
- D-cycloserine biosynthesis: 1, 1
- D-threitol degradation: 1, 1
- staphylopine biosynthesis: 1, 1
- NADH to cytochrome bd oxidase electron transfer I: 1, 2
- D-galactarate degradation II: 1, 1
- D-glucarate degradation II: 1, 1
- D-glucuronate degradation II: 1, 1
- D-galacturonate degradation II: 1, 1
- D-arabinose degradation III: 1, 1
- trans-4-hydroxy-L-proline degradation II: 1, 1
- arsenate detoxification III (thioredoxin): 1, 1
- arsenate detoxification II (glutaredoxin): 1, 1
- N-hydroxy-L-pipecolate biosynthesis: 1, 1
- NADH to cytochrome bd oxidase electron transfer II: 1, 1
- glycerol-3-phosphate to cytochrome bo oxidase electron transfer: 1, 4
- D-lactate to cytochrome bo oxidase electron transfer: 1, 4
- pyruvate to cytochrome bo oxidase electron transfer: 1, 4
- heme b biosynthesis IV (Gram-positive bacteria): 1, 1
- NAD salvage pathway IV (from nicotinamide riboside): 1, 1
- NAD biosynthesis III (from nicotinamide): 1, 1
- myo-inositol biosynthesis: 1, 1
- succinate to cytochrome bd oxidase electron transfer: 1, 4
- dibenzothiophene desulfurization: 1, 1
- 8-amino-7-oxononanoate biosynthesis II: 1, 1
- nitrate reduction I (denitrification): 1, 1
- nitrate reduction VII (denitrification): 1, 1
- 2-aminoethylphosphonate degradation II: 1, 1
- glycerol-3-phosphate to fumarate electron transfer: 1, 2
- hydrogen to fumarate electron transfer: 1, 2
- oleandomycin activation/inactivation: 1, 4
- pyrimidine ribonucleosides salvage III: 1, 1
- pyrimidine nucleobases salvage II: 1, 1
- nitrate reduction IX (dissimilatory): 1, 2
- nitrate reduction III (dissimilatory): 1, 2
- indolmycin biosynthesis: 1, 2
- indole-3-acetate biosynthesis I: 1, 2
- ATP biosynthesis: 1, 6
- fatty acid beta-oxidation I (generic): 1, 1
- NADH to hydrogen peroxide electron transfer: 1, 1
- NADH to trimethylamine N-oxide electron transfer: 1, 1
- NADH to dimethyl sulfoxide electron transfer: 1, 1
- hydrogen sulfide biosynthesis II (mammalian): 1, 2
- glucose degradation (oxidative): 1, 1
- L-ascorbate biosynthesis VI (engineered pathway): 1, 1
- pyruvate fermentation to acetate VI: 1, 2
- D-altritol and galactitol degradation: 1, 1
- butanol and isobutanol biosynthesis (engineered): 1, 1
- roseoflavin biosynthesis: 1, 1
- carbon tetrachloride degradation II: 1, 1
- cannabinoid biosynthesis: 1, 1
- pentachlorophenol degradation: 1, 1
- picolinate degradation: 1, 1
- superpathway of glycolysis, pyruvate dehydrogenase, TCA, and glyoxylate bypass: 1, 3
- L-glutamine degradation II: 1, 2
- L-glutamate biosynthesis I: 1, 2
- tunicamycin biosynthesis: 1, 1
- chitin degradation III (Serratia): 1, 1
- chitin degradation II (Vibrio): 1, 1
- digitoxigenin biosynthesis: 1, 1
- L-leucine degradation IV (Stickland reaction): 1, 1
- L-leucine degradation III: 1, 1
- vancomycin resistance I: 1, 1
- heme a biosynthesis: 1, 2
- cyclooctatin biosynthesis: 1, 1
- rutin degradation: 1, 1
- long chain fatty acid ester synthesis (engineered): 1, 1
- ammonia assimilation cycle II: 1, 1
- L-glutamate biosynthesis V: 1, 1
- nylon-6 oligomer degradation: 1, 1
- ammonia assimilation cycle I: 1, 2
- L-glutamate biosynthesis IV: 1, 2
- methylglyoxal degradation V: 1, 2
- pyruvate fermentation to acetate III: 1, 1
- acetate and ATP formation from acetyl-CoA II: 1, 1
- acetate conversion to acetyl-CoA: 1, 1
- ethylene biosynthesis IV (engineered): 1, 2
- L-glutamate degradation I: 1, 2
- L-aspartate degradation I: 1, 2
- L-aspartate biosynthesis: 1, 2
- L-threonine degradation II: 1, 2
- aerobactin biosynthesis: 1, 1
- beta-alanine biosynthesis III: 1, 1
- arginomycin biosynthesis: 1, 1
- blasticidin S biosynthesis: 1, 1
- methanol oxidation to carbon dioxide: 1, 1
- formaldehyde oxidation IV (thiol-independent): 1, 1
- methylamine degradation II: 1, 2
- L-arginine degradation VII (arginase 3 pathway): 1, 1
- L-ornithine degradation I (L-proline biosynthesis): 1, 1
- L-phenylalanine degradation VI (Stickland reaction): 1, 4
- L-phenylalanine degradation III: 1, 4
- hypotaurine degradation: 1, 1
- pyruvate fermentation to acetate VIII: 1, 2
- fatty acid biosynthesis initiation (animals and fungi, cytoplasm): 1, 5
- jadomycin biosynthesis: 1, 5
- phosphatidate biosynthesis (yeast): 1, 1
- diacylglycerol and triacylglycerol biosynthesis: 1, 1
- erythromycin D biosynthesis: 1, 1
- 2,4-dinitrotoluene degradation: 1, 4
- 2-heptyl-3-hydroxy-4(1H)-quinolone biosynthesis: 1, 1
- aurachin A, B, C and D biosynthesis: 1, 1
- aurachin RE biosynthesis: 1, 1
- anthranilate degradation II (aerobic): 1, 1
- anthranilate degradation III (anaerobic): 1, 1
- phosphatidylcholine resynthesis via glycerophosphocholine: 1, 1
- D-galactose degradation II: 1, 1
- succinate fermentation to butanoate: 1, 3
- D-myo-inositol (1,4,5)-trisphosphate degradation: 1, 2
- L-proline biosynthesis IV: 1, 1
- (5R)-carbapenem carboxylate biosynthesis: 1, 2
- sphingosine and sphingosine-1-phosphate metabolism: 1, 1
- ceramide and sphingolipid recycling and degradation (yeast): 1, 1
- guadinomine B biosynthesis: 1, 2
- salicortin biosynthesis: 1, 1
- anaerobic aromatic compound degradation (Thauera aromatica): 1, 1
- tetrahydroxyxanthone biosynthesis (from benzoate): 1, 1
- benzoate degradation II (aerobic and anaerobic): 1, 1
- phospholipid remodeling (phosphatidylethanolamine, yeast): 1, 1
- trehalose biosynthesis IV: 1, 2
- taurine degradation III: 1, 2
- vitamin B6 degradation: 1, 1
- 3-dimethylallyl-4-hydroxybenzoate biosynthesis: 1, 1
- very long chain fatty acid biosynthesis I: 1, 3
- superpathway of phospholipid biosynthesis II (plants): 1, 1
- sedoheptulose bisphosphate bypass: 1, 1
- propanoyl CoA degradation I: 1, 3
- pyrimidine ribonucleosides degradation: 1, 1
- N-acetylglucosamine degradation I: 1, 1
- paspaline biosynthesis: 1, 1
- ophiobolin F biosynthesis: 1, 1
- fusicoccin A biosynthesis: 1, 1
- brassicicene C biosynthesis: 1, 1
- geranylgeranyl diphosphate biosynthesis: 1, 1
- plaunotol biosynthesis: 1, 1
- theophylline degradation: 1, 4
- caffeine degradation III (bacteria, via demethylation): 1, 4
- thiamine diphosphate biosynthesis III (Staphylococcus): 1, 1
- itaconate degradation: 1, 1
- shikimate degradation I: 1, 1
- allantoin degradation to ureidoglycolate I (urea producing): 1, 1
- sulfolactate degradation III: 1, 2
- coenzyme M biosynthesis II: 1, 2
- phosphopantothenate biosynthesis III (archaebacteria): 1, 1
- styrene degradation: 1, 3
- phenylethylamine degradation II: 1, 3
- phenylethylamine degradation I: 1, 3
- L-cysteine degradation I: 1, 2
- L-tryptophan degradation X (mammalian, via tryptamine): 1, 1
- type IV lipoteichoic acid biosynthesis (S. pneumoniae): 1, 1
- alpha-diglucosyldiacylglycerol biosynthesis: 1, 1
- spermine biosynthesis: 1, 1
- superpathway of polyamine biosynthesis II: 1, 1
- (R,R)-butanediol degradation: 1, 3
- (R,R)-butanediol biosynthesis: 1, 3
- menaquinol-4 biosynthesis II: 1, 2
- furfural degradation: 1, 1
- indole-3-acetate biosynthesis II: 1, 1
- indole-3-acetate biosynthesis IV (bacteria): 1, 1
- indole-3-acetate biosynthesis III (bacteria): 1, 1
- glycerol degradation III: 1, 1
- L-carnitine biosynthesis: 1, 1
- dopamine degradation: 1, 1
- (S,S)-butanediol degradation: 1, 2
- (S,S)-butanediol biosynthesis: 1, 2
- queuosine biosynthesis II (queuine salvage): 1, 1
- histamine degradation: 1, 1
- superpathway of adenosylcobalamin salvage from cobinamide I: 1, 1
- adenosylcobalamin biosynthesis from adenosylcobinamide-GDP I: 1, 1
- 4-hydroxymandelate degradation: 1, 2
- serotonin degradation: 1, 1
- ubiquinol-6 biosynthesis from 4-aminobenzoate (yeast): 1, 1
- ubiquinol-6 biosynthesis from 4-hydroxybenzoate (eukaryotic): 1, 1
- ubiquinol-6 bypass biosynthesis (eukaryotic): 1, 1
- putrescine degradation III: 1, 1
- (Kdo)2-lipid A biosynthesis I (E. coli): 1, 2
- butachlor degradation: 1, 1
- 4-nitrotoluene degradation II: 1, 1
- 4-methylcatechol degradation (ortho cleavage): 1, 1
- ethylbenzene degradation (anaerobic): 1, 3
- benzoyl-CoA biosynthesis: 1, 3
- 3-phenylpropanoate degradation: 1, 3
- acrylonitrile degradation I: 1, 1
- toluene degradation to benzoyl-CoA (anaerobic): 1, 1
- taurine degradation I: 1, 1
- toluene degradation to 4-methylphenol: 1, 1
- nitrate reduction IV (dissimilatory): 1, 1
- glycocholate metabolism (bacteria): 1, 3
- 3-phenylpropanoate and 3-(3-hydroxyphenyl)propanoate degradation to 2-hydroxypentadienoate: 1, 2
- cinnamate and 3-hydroxycinnamate degradation to 2-hydroxypentadienoate: 1, 2
- catechol degradation to beta-ketoadipate: 1, 1
- coenzyme M biosynthesis I: 1, 1
- patulin biosynthesis: 1, 1
- citronellol degradation: 1, 1
- juvenile hormone III biosynthesis II: 1, 1
- juvenile hormone III biosynthesis I: 1, 1
- actinorhodin biosynthesis: 1, 1
- methanesulfonate degradation: 1, 1
- base-degraded thiamine salvage: 1, 1
- meso-butanediol biosynthesis II: 1, 1
- meso-butanediol biosynthesis I: 1, 2
- ophthalmate biosynthesis: 1, 2
- L-malate degradation I: 1, 1
- L-ascorbate biosynthesis IV: 1, 0
- L-lysine degradation IX: 1, 0
- L-lysine degradation VIII: 1, 0
- ascorbate recycling (cytosolic): 1, 0
- ascorbate glutathione cycle: 1, 0
- eumelanin biosynthesis: 1, 0
- L-threonine degradation III (to methylglyoxal): 1, 0
- aminopropanol phosphate biosynthesis II: 1, 0
- 1,8-cineole degradation: 1, 0
- sanguinarine and macarpine biosynthesis: 1, 0
- morphine biosynthesis: 1, 0
- cyanuric acid degradation II: 1, 0
- cyanuric acid degradation I: 1, 0
- superpathway of ornithine degradation: 1, 0
- spermine and spermidine degradation II: 1, 0
- methiin metabolism: 1, 0
- ethiin metabolism: 1, 0
- alliin metabolism: 1, 0
- propanethial S-oxide biosynthesis: 1, 0
- (Z)-phenylmethanethial S-oxide biosynthesis: 1, 0
- amaranthin biosynthesis: 1, 0
- betaxanthin biosynthesis: 1, 0
- betaxanthin biosynthesis (via dopamine): 1, 0
- limonene degradation II (L-limonene): 1, 0
- limonene degradation I (D-limonene): 1, 0
- lotaustralin biosynthesis: 1, 0
- linamarin biosynthesis: 1, 0
- prunasin and amygdalin biosynthesis: 1, 0
- formaldehyde oxidation III (mycothiol-dependent): 1, 0
- noscapine biosynthesis: 1, 0
- Phenylalanine, tyrosine and tryptophan biosynthesis: 1, 4
- Carbon fixation in photosynthetic organisms: 1, 1
- Glyoxylate and dicarboxylate metabolism: 1, 3
- Taurine and hypotaurine metabolism: 1, 2
- C5-Branched dibasic acid metabolism: 1, 2
- Peptidoglycan biosynthesis: 1, 1
- Monobactam biosynthesis: 1, 1
- Histidine metabolism: 1, 1
- Glycosphingolipid biosynthesis - globo and isoglobo series: 1, 1
- Glycosphingolipid biosynthesis - ganglio series: 1, 1
- Penicillin and cephalosporin biosynthesis: 1, 3
- Biosynthesis of ansamycins: 1, 1
- Biosynthesis of vancomycin group antibiotics: 1, 1
- Linoleic acid metabolism: 1, 1
- Geraniol degradation: 1, 1
- Fluorobenzoate degradation: 1, 1
- Streptomycin biosynthesis: 1, 2
- Phosphonate and phosphinate metabolism: 1, 3
- Steroid degradation: 1, 5
- Ascorbate and aldarate metabolism: 1, 1
- Glycerolipid metabolism: 1, 2
- Biosynthesis of secondary metabolites - unclassified: 1, 2
- Biosynthesis of enediyne antibiotics: 1, 1
- Various types of N-glycan biosynthesis: 1, 1
- Purine metabolism: 1, 1
- Pentose and glucuronate interconversions: 1, 3